SRR9206184.asm1 (Gibbons-Lab/2021_microbiome_course_data): Arginine and proline metabolism
Organism: an organism or community that the file does not name
30 reactions and 20 genes.
The model file names no subsystems; reactions are grouped by the subsystem or pathway that their identifiers have in BiGG, VMH, KEGG or MetaCyc, so a group may be only a fragment of its pathway.

reaction | equation | compartment | EC | gene rule | PMID
ABTA: 4-aminobutyrate transaminase | 4-Aminobutanoate + 2-Oxoglutarate → L-Glutamate + Succinic semialdehyde | cytosol | 2.6.1.19 | k141_115_12 | -
ACOTA: Acetylornithine transaminase | N2-Acetyl-L-ornithine + 2-Oxoglutarate ⇌ N-Acetyl-L-glutamate 5-semialdehyde + L-Glutamate | cytosol | 2.6.1.11 | k141_115_12 | -
AGPR: N-acetyl-g-glutamyl-phosphate reductase | N-Acetyl-L-glutamate 5-semialdehyde + NADP+ + Phosphate ⇌ N-Acetyl-L-glutamyl 5-phosphate + H+ + NADPH | cytosol | 1.2.1.38 | k141_115_13 | -
NACODA: N-acetylornithine deacetylase | N-Acetyl-L-glutamate 5-semialdehyde + H2O → Acetate + L-Glutamate 5-semialdehyde | cytosol | - | k141_106_50 | -
G5SADs: L-glutamate 5-semialdehyde dehydratase (spontaneous) | L-Glutamate 5-semialdehyde → 1-Pyrroline-5-carboxylate + H2O + H+ | cytosol | - | none (spontaneous) | -
P5CR: Pyrroline-5-carboxylate reductase | 1-Pyrroline-5-carboxylate + 2 H+ + NADPH → NADP+ + L-Proline | cytosol | 1.5.1.2 | k141_104_10 or k141_115_11 | -
P5CRx: Pyrroline-5-carboxylate reductase(nadh) | 1-Pyrroline-5-carboxylate + 2 H+ + NADH → NAD+ + L-Proline | cytosol | 1.5.1.2, 1.5.99.8 | k141_104_10 or k141_115_11 | -
ORNTA: Ornithine transaminase | 2-Oxoglutarate + Ornithine ⇌ L-Glutamate 5-semialdehyde + L-Glutamate | cytosol | 2.6.1.13 | k141_115_12 | -
GLU5K: Glutamate 5-kinase | ATP + L-Glutamate → ADP + L-Glutamate 5-phosphate | cytosol | 2.7.2.11 | k141_141_33 or k141_141_34 | -
G5SD: Glutamate-5-semialdehyde dehydrogenase | L-Glutamate 5-phosphate + H+ + NADPH → L-Glutamate 5-semialdehyde + NADP+ + Phosphate | cytosol | 1.2.1.41 | k141_141_34 | -
G5SD2: Glutamate 5 semialdehyde dehydrogenase | L-Glutamate 5-phosphate + H+ + NADH → L-Glutamate 5-semialdehyde + NAD+ + Phosphate | cytosol | 1.2.1.41 | k141_141_34 | -
ACGK: Acetylglutamate kinase | N-Acetyl-L-glutamate + ATP → N-Acetyl-L-glutamyl 5-phosphate + ADP | cytosol | 2.7.2.8 | k141_140_23 | -
ACODA: Acetylornithine deacetylase | N2-Acetyl-L-ornithine + H2O → Acetate + Ornithine | cytosol | 3.5.1.14, 3.5.1.16 | k141_106_50 | -
OCBT: Ornithine carbamoyltransferase | Carbamoyl phosphate + Ornithine ⇌ L-Citrulline + H+ + Phosphate | cytosol | 2.1.3.3 | k141_141_35 | -
ARGSS: Argininosuccinate synthase | L-Aspartate + ATP + L-Citrulline → AMP + N(omega)-(L-Arginino)succinate + H+ + Diphosphate | cytosol | 6.3.4.5 | k141_115_14 or k141_141_19 | -
ARGSL: Argininosuccinate lyase | N(omega)-(L-Arginino)succinate ⇌ L-Arginine + Fumarate | cytosol | 4.3.2.1 | k141_141_19 | -
ARGDC: Arginine decarboxylase | L-Arginine + H+ → Agmatine + CO2 | cytosol | 4.1.1.19 | k141_140_24 | -
ARUH: L Arginine pyruvate transaminase | L-Arginine + Pyruvate ⇌ 2-Oxoarginine + L-Alanine | cytosol | 2.6.1.84 | k141_140_42 | -
AMPTASEPG: Aminopeptidase (pro-gly) | H2O + L-Prolinylglycine → Glycine + L-Proline | cytosol | - | k141_20_41 or k141_86_12 | -
ARGDCpp: Arginine decarboxylase | L-Arginine + H+ → Agmatine + CO2 | periplasm | 4.1.1.19 | k141_140_24 | -
CBPS: Carbamoyl-phosphate synthase (glutamine-hydrolysing) | 2 ATP + L-Glutamine + H2O + Bicarbonate → 2 ADP + Carbamoyl phosphate + L-Glutamate + 2 H+ + Phosphate | cytosol | 6.3.5.5 | k141_64_21 or k141_64_22 or (k141_59_21 and k141_64_21) or (k141_64_21 and k141_64_22) | -
HPROa: L hydroxyproline reductase  NAD | L 1 Pyrroline 3 hydroxy 5 carboxylate + 2 H+ + NADH → Trans 4 Hydroxy L proline + NAD+ | cytosol | 1.5.1.12, 1.5.1.2 | k141_104_10 | -
HPROb: L hydroxyproline reductase  NADP | L 1 Pyrroline 3 hydroxy 5 carboxylate + 2 H+ + NADPH ⇌ Trans 4 Hydroxy L proline + NADP+ | cytosol | 1.5.1.12, 1.5.1.2 | k141_104_10 | -
MTRK: 5-methylthioribose kinase | 5-Methylthio-D-ribose + ATP → 5-Methylthio-5-deoxy-D-ribose 1-phosphate + ADP + H+ | cytosol | 2.7.1.100 | - | -
MTRI: 5-methylthioribose-1-phosphate isomerase | 5-Methylthio-5-deoxy-D-ribose 1-phosphate ⇌ 5-Methylthio-5-deoxy-D-ribulose 1-phosphate | cytosol | 5.3.1.23 | - | -
MDRPD: 5-Methylthio-5-deoxy-D-ribulose 1-phosphate dehydratase | 5-Methylthio-5-deoxy-D-ribulose 1-phosphate → 2,3-diketo-5-methylthio-1-phosphopentane + H2O | cytosol | 4.2.1.109 | - | -
PY5CCR | L 1 Pyrroline 3 hydroxy 5 carboxylate + NADH + 2 H+ → Trans 4 Hydroxy L proline + NAD+ | cytosol | - | k141_104_10 | -
PY5CCR2 | L 1 Pyrroline 3 hydroxy 5 carboxylate + NADPH + 2 H+ → Trans 4 Hydroxy L proline + NADP+ | cytosol | - | k141_104_10 | -
PY5CDHE | L 1 Pyrroline 3 hydroxy 5 carboxylate + 2 H2O + NADP+ → L erythro 4 Hydroxyglutamate + H+ + NADPH | cytosol | - | - | -
EHGLAT: L erythro 4 Hydroxyglutamate2 oxoglutarate aminotransferase | 2-Oxoglutarate + L erythro 4 Hydroxyglutamate → 4 Hydroxy 2 oxoglutarate + L-Glutamate | cytosol | 2.6.1.23 | k141_49_33 or k141_52_11 | -

Genes: k141_115_12, k141_140_23, k141_106_50, k141_115_13, k141_20_41, k141_86_12, k141_140_24, k141_141_19, k141_115_14, k141_140_42, k141_64_21, k141_64_22, k141_59_21, k141_49_33, k141_52_11, k141_141_34, k141_141_33, k141_104_10, k141_141_35, k141_115_11